Miscellaneous in Escherichia coli KTE137
Subsystem of AGORA2 Escherichia coli KTE137, a genome-scale metabolic model of Escherichia coli KTE137, version 2.01. It holds 16 reactions and 28 genes.

- ADP + beta-L-Aldose 1-phosphate <-> ADP-aldose + hydrogenphosphate in the cytosol. ADP:alpha-D-aldose-1-phosphate adenylyltransferase, encoded by WP_001090357.1.
- Amide + Water <-> R total + Ammonium in the cytosol. Amide hydrolase, encoded by WIY_RS02900 or WP_001298411.1.
- 2,3-bisphosphonato-D-glycerate(5-) + ATP + proton <-> ADP + Cyclic 2,3-bisphospho-D-glycerate + hydrogenphosphate in the cytosol. cyclic 2,3-diphosphoglycerate synthase, encoded by WIY_RS09390 or WP_001219237.1.
- L-arginine + Glyceraldehyde 3-phosphate <-> proton + L-N2-(2-Carboxyethyl)arginine + hydrogenphosphate in the cytosol. D-Glyceraldehyde 3-phosphate phosphatase, encoded by WP_000357259.1 or WIY_RS07105.
- Carbon dioxide + Water <-> proton + Bicarbonate in the cytosol. Carboxylic Acid Dissociation (EC 4.2.1.1), encoded by WIY_RS22150 or WP_000651600.1. MetaNetX MNXR2856.
- Peptidylproline-(Omega=0) <-> Peptidylproline-(Omega=180) in the cytosol. Peptidylproline Cis-Trans-Isomerase (EC 5.2.1.8), encoded by WP_000861334.1. Rhea 16240; KEGG R04273.
- N-Substituted-Aminoacyl-tRNA + Water -> N-Substituted-Amino-Acid + tRNA in the cytosol. Aminoacyl-tRNA Aminoacylhydrolase (EC 3.1.1.29), encoded by WIY_RS03680. Rhea 54451; KEGG R04238.
- Peptide-2-[3-Carboxy-3-(Methylammonio)Propyl]-L-Histidine + S-Adenosyl-L-homocysteine + proton <-> Peptide-2-(3-Carboxy-3-Aminopropyl)-L-Histidine + S-Adenosyl-L-methionine in the cytosol. S-Adenosyl-L-Methionine:2- (3-Carboxy-3-Aminopropyl)-L-Histidine Methyltransferase (EC 2.1.1.98), encoded by WP_000068690.1. Rhea 36422; KEGG R04481.
- 2-Hydroxymethylnaphthalene + Nicotinamide adenine dinucleotide <-> 2-Naphthaldehyde + proton + Nicotinamide adenine dinucleotide - reduced in the cytosol. alcohol:NAD+ oxidoreductase, encoded by WIY_RS21340 or WIY_RS15955 or WIY_RS05050 or WIY_RS16950 or WP_000737369.1 or WIY_RS01200 or WP_000234746.1 or WIY_RS19645 or WP_001528388.1 or WIY_RS03305.
- 1-Hydroxymethylnaphthalene + Nicotinamide adenine dinucleotide <-> 1-Naphthaldehyde + proton + Nicotinamide adenine dinucleotide - reduced in the cytosol. alcohol:NAD+ oxidoreductase, encoded by WIY_RS16950 or WP_000737369.1 or WIY_RS05050 or WIY_RS15955 or WIY_RS21340 or WIY_RS01200 or WP_000234746.1 or WIY_RS03305 or WP_001528388.1 or WIY_RS19645.
- Water + Phosphate monoester <-> proton + alcohol + hydrogenphosphate in the cytosol. Orthophosphoric-monoester phosphohydrolase (alkaline optimum), encoded by WP_000114254.1.
- Nicotinamide adenine dinucleotide + Peptide diphthamide <-> proton + Nicotinamide + Peptide N-(ADP-D-ribosyl)diphthamide in the cytosol. NAD+:peptide-diphthamide N-(ADP-D-ribosyl)transferase, encoded by WP_000477811.1 or WIY_RS22890.
- Primary alcohol + Nicotinamide adenine dinucleotide <-> Aldehyde + proton + Nicotinamide adenine dinucleotide - reduced in the cytosol. primary_alcohol:NAD+ oxidoreductase, encoded by WP_000234746.1 or WIY_RS19645 or WP_001528388.1 or WIY_RS03305 or WIY_RS21340 or WIY_RS15955 or WIY_RS05050 or WIY_RS16950 or WP_000737369.1 or WIY_RS01200.
- [Acetyl-CoA carboxylase] phosphate + Water <-> [Acetyl-CoA carboxylase] + proton + hydrogenphosphate in the cytosol. [Acetyl-CoA carboxylase] phosphate phosphohydrolase, encoded by WP_000482901.1.
- Hydrogen peroxide + methanol -> formaldehyde + 2 Water in the cytosol. Peroxidase (Multiple Substrates) (EC 1.11.1.21, 1.11.1.6, 1.11.1.7), encoded by (WIY_RS14930 or WIY_RS02970) or WIY_RS02970. Rhea 30694; KEGG R00602; MetaNetX MNXR103159.
- Secondary alcohol + Nicotinamide adenine dinucleotide <-> proton + Ketone + Nicotinamide adenine dinucleotide - reduced in the cytosol. Secondary_alcohol:NAD+ oxidoreductase, encoded by WIY_RS01200 or WIY_RS16950 or WP_000737369.1 or WIY_RS05050 or WIY_RS15955 or WIY_RS21340 or WIY_RS03305 or WP_001528388.1 or WIY_RS19645 or WP_000234746.1.

Genes: WP_001090357.1, WIY_RS02900, WP_001298411.1, WIY_RS09390, WP_001219237.1, WP_000357259.1, WIY_RS07105, WIY_RS22150, WP_000651600.1, WP_000861334.1, WIY_RS03680, WP_000068690.1, WIY_RS21340, WIY_RS15955, WIY_RS05050, WIY_RS16950, WP_000737369.1, WIY_RS01200, WP_000234746.1, WIY_RS19645, WP_001528388.1, WIY_RS03305, WP_000114254.1, WP_000477811.1, WIY_RS22890, WP_000482901.1, WIY_RS14930, WIY_RS02970